2807624.3 (emmamglass/PATHGENN): Carotenoid biosynthesis
Organism: Staphylococcus sp. SM9054
3 reactions and 2 genes.
The model file names no subsystems; reactions are grouped by the subsystem or pathway that their identifiers have in BiGG, VMH, KEGG or MetaCyc, so a group may be only a fragment of its pathway.
The model names genes by KEGG entries, such as sau:SA2348. These are probably homologs, not this organism's own genes.

1. 4,4'-Diapophytoene:Fad Oxidoreductase (rxn16594_c), EC 1.3.8.2
   FADH2 + (4E,6E,8E,10E,12E,14E,16E,18E,20E)-2,6,10,15,19,23-hexamethyltetracosa-2,4,6,8,10,12,14,16,18,20,22-undecaene => 4,4'-Diaponeurosporene + FAD  (cytosol)
   Genes: sau:SA2348

2. Presqualene-Diphosphate Diphosphate-Lyase (15-Cis-4,4'-Diapophytoene-Forming) (rxn16635_c), EC 2.5.1.96
   Presqualene diphosphate => PPi + H+ + Dehydrosqualene  (cytosol)
   Genes: sam:MW2483

3. 4,4'-Diapophytoene:Fad Oxidoreductase (rxn07468_c), EC 1.3.8.2
   Dehydrosqualene => 4,4'-Diaponeurosporene + 6 H+  (cytosol)
   Genes: sau:SA2348

Genes: sau:SA2348, sam:MW2483